A KEGG organism pathway
Organism: Aeromonas hydrophila ML09-119 (Prokaryotes > Bacteria > other Gammaproteobacteria > Aeromonas)
Genes are placed on KEGG's reference pathway by orthology. The organism may not use every step.

## Reaction sequence 1
1) Pimeloyl-[acyl-carrier protein] => 8-Amino-7-oxononanoate. Pimeloyl-[acyl-carrier protein] + L-Alanine <=> 8-Amino-7-oxononanoate + Acyl-carrier protein + CO2 (R10124, EC 2.3.1.47). Catalysed by 8-amino-7-oxononanoate synthase: AHML_08280.
2) New starting compound: Pimeloyl-CoA => 8-Amino-7-oxononanoate. Pimeloyl-CoA + L-Alanine <=> 8-Amino-7-oxononanoate + CoA + CO2 (R03210, EC 2.3.1.47). Catalysed by 8-amino-7-oxononanoate synthase: AHML_08280.
3) 8-Amino-7-oxononanoate => 7,8-Diaminononanoate. S-Adenosyl-L-methionine + 8-Amino-7-oxononanoate <=> S-Adenosyl-4-methylthio-2-oxobutanoate + 7,8-Diaminononanoate (R03231, EC 2.6.1.62). Catalysed by adenosylmethionine---8-amino-7-oxononanoate aminotransferase: AHML_08270.
4) 7,8-Diaminononanoate => Dethiobiotin. ATP + 7,8-Diaminononanoate + CO2 <=> ADP + Orthophosphate + Dethiobiotin (R03182, EC 6.3.3.3). Catalysed by dethiobiotin synthetase: AHML_08290.
5) Dethiobiotin => Biotin. Dethiobiotin + Sulfur donor + 2 S-Adenosyl-L-methionine + 2 e- + 2 H+ <=> Biotin + 2 L-Methionine + 2 5'-Deoxyadenosine (R01078, EC 2.8.1.6). Catalysed by biotin synthase: AHML_08275.

## Reaction sequence 2 (genes listed for only part of it)
1) Malonyl-[acyl-carrier protein] => Malonyl-[acp] methyl ester. S-Adenosyl-L-methionine + Malonyl-[acyl-carrier protein] <=> S-Adenosyl-L-homocysteine + Malonyl-[acp] methyl ester (R09543, EC 2.1.1.197). Catalysed by malonyl-CoA O-methyltransferase: AHML_08285.
2) Malonyl-[acp] methyl ester => 3-Ketoglutaryl-[acp] methyl ester. Malonyl-[acp] methyl ester + Malonyl-[acyl-carrier protein] <=> 3-Ketoglutaryl-[acp] methyl ester + CO2 + Acyl-carrier protein (R10115, EC 2.3.1.179, 2.3.1.41). Catalysed by 3-oxoacyl-[acyl-carrier-protein] synthase I: AHML_18075, AHML_10370; 3-oxoacyl-[acyl-carrier-protein] synthase II: AHML_11670, AHML_18060.
3) 3-Ketoglutaryl-[acp] methyl ester => 3-Hydroxyglutaryl-[acp] methyl ester. 3-Ketoglutaryl-[acp] methyl ester + NADPH + H+ <=> 3-Hydroxyglutaryl-[acp] methyl ester + NADP+ (R10116, EC 1.1.1.100). Catalysed by 3-oxoacyl-[acyl-carrier protein] reductase: AHML_11680, fabG (AHML_18065), fabG (AHML_12670).
4) 3-Hydroxyglutaryl-[acp] methyl ester => Enoylglutaryl-[acp] methyl ester. 3-Hydroxyglutaryl-[acp] methyl ester <=> Enoylglutaryl-[acp] methyl ester + H2O (R10117, EC 4.2.1.59). Catalysed by 3-hydroxyacyl-[acyl-carrier-protein] dehydratase: fabZ (AHML_06305).
5) Enoylglutaryl-[acp] methyl ester => Glutaryl-[acp] methyl ester. Reaction R10118. No gene is listed for this step.
6) Glutaryl-[acp] methyl ester => 3-Ketopimeloyl-[acp] methyl ester. Glutaryl-[acp] methyl ester + Malonyl-[acyl-carrier protein] <=> 3-Ketopimeloyl-[acp] methyl ester + CO2 + Acyl-carrier protein (R10119, EC 2.3.1.179, 2.3.1.41). Catalysed by 3-oxoacyl-[acyl-carrier-protein] synthase I: AHML_18075, AHML_10370; 3-oxoacyl-[acyl-carrier-protein] synthase II: AHML_11670, AHML_18060.
7) 3-Ketopimeloyl-[acp] methyl ester => 3-Hydroxypimeloyl-[acp] methyl ester. 3-Ketopimeloyl-[acp] methyl ester + NADPH + H+ <=> 3-Hydroxypimeloyl-[acp] methyl ester + NADP+ (R10120, EC 1.1.1.100). Catalysed by 3-oxoacyl-[acyl-carrier protein] reductase: AHML_11680, fabG.
8) 3-Hydroxypimeloyl-[acp] methyl ester => Enoylpimeloyl-[acp] methyl ester. 3-Hydroxypimeloyl-[acp] methyl ester <=> Enoylpimeloyl-[acp] methyl ester + H2O (R10121, EC 4.2.1.59). Catalysed by 3-hydroxyacyl-[acyl-carrier-protein] dehydratase: fabZ.
9) Enoylpimeloyl-[acp] methyl ester => Pimeloyl-[acyl-carrier protein] methyl ester. Reaction R10122. No gene is listed for this step.
10) Pimeloyl-[acyl-carrier protein] methyl ester => Pimeloyl-[acyl-carrier protein]. Pimeloyl-[acyl-carrier protein] methyl ester + H2O <=> Pimeloyl-[acyl-carrier protein] + Methanol (R09725, EC 3.1.1.85). Catalysed by pimeloyl-[acyl-carrier protein] methyl ester esterase: AHML_01475.

## Further reactions
* 8-Amino-7-(carboxyamino)nonanoate => Dethiobiotin. 8-Amino-7-(carboxyamino)nonanoate + ATP <=> Dethiobiotin + ADP + Orthophosphate (R12934, EC 6.3.3.3). Catalysed by dethiobiotin synthetase: AHML_08290.
* Biotin => Biotinyl-5'-AMP. ATP + Biotin <=> Diphosphate + Biotinyl-5'-AMP (R01074, EC 6.3.4.15). Catalysed by BirA family transcriptional regulator, biotin operon repressor / biotin---[acetyl-CoA-carboxylase] ligase: AHML_21305.
* Biotinyl-5'-AMP => Holo-[carboxylase]. Biotinyl-5'-AMP + Apo-[carboxylase] <=> AMP + Holo-[carboxylase] (R05145, EC 6.3.4.15). Catalysed by BirA family transcriptional regulator, biotin operon repressor / biotin---[acetyl-CoA-carboxylase] ligase: AHML_21305.

The pathway described above: Biotin metabolism - Aeromonas hydrophila ML09-119
KEGG pathway ahy00780
Class: Metabolism > Metabolism of cofactors and vitamins

## Modules complete in this genome
* Biotin biosynthesis, pimeloyl-ACP/CoA => biotin (M00123)
